AGORA2 Yersinia enterocolitica subsp palearctica Y11: Selenoamino acid metabolism
Organism: Yersinia enterocolitica subsp palearctica Y11
4 reactions and 6 genes.

reaction | equation | compartment | EC | gene rule | PMID
Cystathionine Gamma-Lyase | Water + selenomethionine ⇌ 2-Oxobutanoate + Methaneselenol + Ammonium | cytosol | 4.4.1.1 | 930944.6.350.peg | -
Se-Adenosylselenohomocysteine Hydrolase | Water + Se-Adenosylselenohomocysteine → Adenosine + Selenohomocysteine | cytosol | 3.3.1.1 | Y11_RS11245 or Y11_RS14450 [WP_005161919.1] or Y11_RS11245 [WP_005157226.1] | -
Selanocystathionine Beta-Synthase | Selenohomocysteine + L-serine → Water + Selenocystathionine | cytosol | 4.2.1.22 | Y11_RS01635 or Y11_RS01635 [WP_005161729.1] | -
Selenophosphate Synthase | ATP + Water + Selenide → AMP + hydrogenphosphate + Selenophosphate | cytosol | 2.7.9.3 | selD [Y11_RS05180] or glpE [WP_005157509.1] | -

Genes: 930944.6.350.peg, Y11_RS11245, Y11_RS14450, Y11_RS01635, selD, glpE